AGORA 1.03 Dyadobacter fermentans DSM 18053: Nucleotide interconversion
Organism: Dyadobacter fermentans DSM 18053
67 reactions and 38 genes.

1. Adenylate Kinase, EC 2.7.4.3
   AMP + ATP <=> 2 ADP  (cytosol)
   Genes: 471854.4.peg.4741

2. Adentylate Kinase (GTP), EC 2.7.4.10, 2.7.4.4
   AMP + GTP <=> ADP + GDP  (cytosol)
   Genes: 471854.4.peg.4741

3. Adenylate Cyclase, EC 4.6.1.1
   ATP => 3,5-cyclic AMP(1-) + Diphosphate  (cytosol)
   Genes: g.1690.peg.261 or g.1690.peg.261

4. 3, 5-Cyclic-Nucleotide Phosphodiesterase, EC 3.1.4.17, 3.1.4.53
   3,5-cyclic AMP(1-) + H2O => AMP + H+  (cytosol)
   Genes: g.1690.peg.5785

5. ADPribose Diphosphatase, EC 3.6.1.13
   ADPribose + H2O => AMP + 2 H+ + alpha-D-Ribose 5-phosphate  (cytosol)
   Genes: g.1690.peg.4902

6. Adenosine Monophosphate Deaminase, EC 3.5.4.17, 3.5.4.6
   AMP + H2O + H+ => IMP + Ammonium  (cytosol)
   Genes: g.1690.peg.1709

7. Adenylosuccinate Synthase, EC 6.3.4.4
   L-aspartate(1-) + GTP + IMP => N6-(1,2-Dicarboxyethyl)-AMP + GDP + 2 H+ + phosphate  (cytosol)
   Genes: 471854.4.peg.1198 or 471854.4.peg.4253

8. IMP Dehydrogenase, EC 1.1.1.205
   H2O + IMP + NAD+ => H+ + NADH + Xanthosine 5-phosphate  (cytosol)
   Genes: 471854.4.peg.4393

9. GMP Synthase, EC 6.3.5.2
   ATP + L-glutamine + H2O + Xanthosine 5-phosphate => AMP + L-glutamate(1-) + GMP + 2 H+ + Diphosphate  (cytosol)
   Genes: 471854.4.peg.5351

10. Guanylate Kinase (GMP:ATP), EC 2.7.4.8
   ATP + GMP <=> ADP + GDP  (cytosol)
   Genes: g.1690.peg.3824 or g.1690.peg.3824

11. guanylate kinase (GMPdATP), EC 2.7.4.8
   dATP + GMP <=> dADP + GDP  (cytosol)
   Genes: g.1690.peg.3824

12. adenylate kinase (dATP)
   AMP + dATP <=> ADP + dADP  (cytosol)
   Genes: 471854.4.peg.4741

13. Nucleoside-Diphosphate Kinase (ATP:dADP), EC 2.7.4.6
   ATP + dADP <=> ADP + dATP  (cytosol)
   Genes: g.1690.peg.3089

14. ATP:AMP Phosphotransferase Ec:2.7.4.11
   ATP + dAMP(2-) <=> ADP + dADP  (cytosol)
   Genes: g.1690.peg.3774

15. 5-Nucleotidase (GMP), EC 3.1.3.5
   GMP + H2O => Guanosine + phosphate  (cytosol)
   Genes: g.1690.peg.2811 or g.1690.peg.2084

16. Guanosine ribohydrolase, EC 3.2.2.1, 3.2.2.8
   Guanosine + H2O => Guanine + D-ribose  (cytosol)
   Genes: g.1690.peg.3044 or g.1690.peg.1205

17. Guanosine Aminohydrolase, EC 3.5.4.15
   Guanosine + H2O + H+ <=> Ammonium + xanthosine  (cytosol)
   Genes: g.1690.peg.3467

18. Xanthosine hydrolase, EC 3.2.2.1
   H2O + xanthosine => D-ribose + Xanthine  (cytosol)
   Genes: g.1690.peg.3044 or g.1690.peg.1205

19. 5-Nucleotidase (XMP), EC 3.1.3.5
   H2O + Xanthosine 5-phosphate => phosphate + xanthosine  (cytosol)
   Genes: g.1690.peg.2811 or g.1690.peg.2084

20. AMP nucleosidase, EC 3.2.2.4
   AMP + H2O => Adenine + alpha-D-Ribose 5-phosphate  (cytosol)
   Genes: g.1690.peg.1099

21. adenine deaminase, EC 3.5.4.2
   Adenine + H2O + H+ => Hypoxanthine + Ammonium  (cytosol)
   Genes: g.1690.peg.5048

22. hypoxanthine dehydrogenase, EC 1.17.1.4
   H2O + Hypoxanthine + NAD+ => H+ + NADH + Xanthine  (cytosol)
   Genes: g.1690.peg.324 or g.1690.peg.851

23. 3, 5-Bisphosphate Nucleotidase, EC 3.1.3.7, 3.1.3.97
   H2O + adenosine 3,5-bismonophosphate(4-) => AMP + phosphate  (cytosol)

24. ATPcytidine 5-Phosphotransferase, EC 2.7.1.213, 2.7.1.48
   ATP + Cytidine => ADP + CMP + H+  (cytosol)
   Genes: g.1690.peg.4383

25. cytidine kinase (GTP), EC 2.7.1.213, 2.7.1.48
   Cytidine + GTP => CMP + GDP + H+  (cytosol)
   Genes: g.1690.peg.4383

26. Cytidylate Kinase (CMP), EC 2.7.4.14, 2.7.4.25
   ATP + CMP <=> ADP + CDP  (cytosol)
   Genes: g.1690.peg.5411

27. adenylate kinase (CTP)
   AMP + CTP <=> ADP + CDP  (cytosol)
   Genes: 471854.4.peg.4741

28. Nucleoside-Diphosphate Kinase (ATP:CDP), EC 2.7.4.6
   ATP + CDP <=> ADP + CTP  (cytosol)
   Genes: g.1690.peg.3089

29. Ribonucleoside-Diphosphate Reductase (CDP), EC 1.17.4.1
   CDP + Reduced thioredoxin => dCDP + H2O + Oxidized thioredoxin  (cytosol)
   Genes: g.1690.peg.2800 or g.1690.peg.2464

30. adenylate kinase (dCTP)
   AMP + dCTP <=> ADP + dCDP  (cytosol)
   Genes: 471854.4.peg.4741

31. Cytidylate Kinase (dCMP), EC 2.7.4.13, 2.7.4.14, 2.7.4.25
   ATP + dCMP <=> ADP + dCDP  (cytosol)
   Genes: g.1690.peg.5411

32. Nucleoside-Diphosphate Kinase (ATP:dCDP), EC 2.7.4.6
   ATP + dCDP <=> ADP + dCTP  (cytosol)
   Genes: g.1690.peg.3089

33. Deoxyuridine Kinase (ATP:Deoxyuridine), EC 2.7.1.145, 2.7.1.21
   ATP + Deoxyuridine => ADP + dUMP + H+  (cytosol)
   Genes: g.1690.peg.3496

34. Thymidylate Synthase, EC 2.1.1.45
   dUMP + 5,10-Methylenetetrahydrofolate => 7,8-Dihydrofolate + dTMP  (cytosol)
   Genes: g.1690.peg.4712

35. DTMP Kinase, EC 2.7.4.12, 2.7.4.13, 2.7.4.9
   ATP + dTMP => ADP + dTDP  (cytosol)

36. adenylate kinase (dTTP)
   AMP + dTTP <=> ADP + dTDP  (cytosol)
   Genes: 471854.4.peg.4741

37. Nucleoside-Diphosphate Kinase (ATP:dTDP), EC 2.7.4.6
   ATP + dTDP <=> ADP + dTTP  (cytosol)
   Genes: g.1690.peg.3089

38. ATP:dUMP Phosphotransferase
   ATP + dUMP <=> ADP + dUDP  (cytosol)
   Genes: g.1690.peg.3824

39. adenylate kinase (dUTP)
   AMP + dUTP <=> ADP + dUDP  (cytosol)
   Genes: 471854.4.peg.4741

40. Nucleoside-Diphosphate Kinase (ATP:dUDP), EC 2.7.4.6
   ATP + dUDP <=> ADP + dUTP  (cytosol)
   Genes: g.1690.peg.3089

41. Inosine hydrolase, EC 3.2.2.1, 3.2.2.2, 3.2.2.8
   H2O + Inosine => Hypoxanthine + D-ribose  (cytosol)
   Genes: g.1690.peg.3044 or g.1690.peg.1205

42. Nucleoside-Diphosphate Kinase (ATP:GDP), EC 2.7.4.6
   ATP + GDP <=> ADP + GTP  (cytosol)
   Genes: g.1690.peg.3089

43. Nucleoside-Diphosphate Kinase (ATP:UDP), EC 2.7.4.6
   ATP + UDP <=> ADP + UTP  (cytosol)
   Genes: 471854.4.peg.4453

44. CTP Synthase (NH3), EC 6.3.4.2
   ATP + Ammonium + UTP => ADP + CTP + 2 H+ + phosphate  (cytosol)
   Genes: g.1690.peg.553 or g.1690.peg.3104

45. UTPcytidine 5-phosphotransferase
   Cytidine + UTP => CMP + H+ + UDP  (cytosol)
   Genes: g.1690.peg.4383

46. Uridine triphosphate:AMP phosphotransferase
   AMP + UTP <=> ADP + UDP  (cytosol)
   Genes: 471854.4.peg.4741

47. 5-Nucleotidase (AMP), EC 3.1.3.5
   AMP + H2O => Adenosine + phosphate  (cytosol)
   Genes: g.1690.peg.2084 or g.1690.peg.2811

48. Adenosine Kinase, EC 2.7.1.20, 2.7.1.74
   Adenosine + ATP => ADP + AMP + H+  (cytosol)
   Genes: g.1690.peg.4644

49. 3, 5-Cyclic-Nucleotide Phosphodiesterase, EC 3.1.4.17, 3.1.4.35
   3,5-cyclic GMP(1-) + H2O => GMP + H+  (cytosol)
   Genes: g.1690.peg.5785

50. guanosine-3,5-bis(diphosphate) 3-diphosphatase, EC 3.1.7.2
   H2O + Guanosine 3,5-bis(diphosphate) => GDP + Diphosphate  (cytosol)
   Genes: g.1690.peg.4575

51. Ribonucleoside-Diphosphate Reductase (ADP), EC 1.17.4.1
   ADP + Reduced thioredoxin => dADP + H2O + Oxidized thioredoxin  (cytosol)
   Genes: g.1690.peg.2800 or g.1690.peg.2464

52. Ribonucleoside-Diphosphate Reductase (GDP), EC 1.17.4.1
   GDP + Reduced thioredoxin => dGDP + H2O + Oxidized thioredoxin  (cytosol)
   Genes: g.1690.peg.2800 or g.1690.peg.2464

53. adenylate kinase (dGTP)
   AMP + dGTP <=> ADP + dGDP  (cytosol)
   Genes: 471854.4.peg.4741

54. Deoxyguanylate Kinase (dGMP:ATP), EC 2.7.4.12, 2.7.4.13, 2.7.4.8
   ATP + dGMP <=> ADP + dGDP  (cytosol)
   Genes: g.1690.peg.3824 or g.1690.peg.3824

55. Nucleoside-Diphosphate Kinase (ATP:dGDP), EC 2.7.4.6
   ATP + dGDP <=> ADP + dGTP  (cytosol)
   Genes: g.1690.peg.3089

56. Nucleoside triphosphate tripolyhydrolase, EC 3.1.5.1
   dGTP + H2O => Deoxyguanosine + triphosphate(5-)  (cytosol)
   Genes: g.1690.peg.2660 or g.1690.peg.2970

57. ATP:Deoxyguanosine 5-Phosphotransferase
   ATP + Deoxyguanosine => ADP + dGMP + H+  (cytosol)
   Genes: (g.1690.peg.4043 and g.1690.peg.4043) or g.1690.peg.4043

58. 5-Nucleotidase (dGMP), EC 3.1.3.5, 3.1.3.89
   dGMP + H2O => Deoxyguanosine + phosphate  (cytosol)
   Genes: g.1690.peg.2084 or g.1690.peg.2811

59. adenylate kinase (Inorganic triphosphate), EC 2.7.4.3
   AMP + triphosphate(5-) <=> ADP + Diphosphate  (cytosol)
   Genes: g.1690.peg.3774

60. Ribonucleoside-Diphosphate Reductase (UDP), EC 1.17.4.1
   Reduced thioredoxin + UDP => dUDP + H2O + Oxidized thioredoxin  (cytosol)
   Genes: g.1690.peg.2800 or g.1690.peg.2464

61. Sulfate Adenylyltransferase, EC 2.7.7.4
   ATP + H+ + sulfate => 5-adenylyl sulfate(2-) + Diphosphate  (cytosol)
   Genes: g.1690.peg.1593 or g.1690.peg.1749

62. Thymidine Kinase (ATP:Thymidine), EC 2.7.1.145, 2.7.1.21
   ATP + Thymidine => ADP + dTMP + H+  (cytosol)
   Genes: g.1690.peg.3496

63. UMP Kinase, EC 2.7.4.14, 2.7.4.22, 2.7.4.4
   ATP + UMP <=> ADP + UDP  (cytosol)
   Genes: 471854.4.peg.5042

64. ITPcytidine 5-phosphotransferase
   Cytidine + ITP(3-) => CMP + H+ + IDP(3-)  (cytosol)
   Genes: g.1690.peg.5411

65. Nucleoside-Diphosphate Kinase (ATP:IDP), EC 2.7.4.6
   ATP + IDP(3-) <=> ADP + ITP(3-)  (cytosol)
   Genes: g.1690.peg.3089

66. Deoxyadenosine Kinase, EC 2.7.1.145, 2.7.1.74, 2.7.1.76
   ATP + 2-deoxyadenosine => ADP + dAMP(2-) + H+  (cytosol)
   Genes: g.1690.peg.4043 and g.1690.peg.4043

67. 5-Nucleotidase (dAMP), EC 3.1.3.5, 3.1.3.89
   dAMP(2-) + H2O => 2-deoxyadenosine + phosphate  (cytosol)
   Genes: g.1690.peg.2084 or g.1690.peg.2811